Pentose phosphate pathway in Bifidobacterium longum NCC2705
Subsystem of Bifidobacterium longum NCC2705 (yash-yadav-official/Community_FastSL), a genome-scale metabolic model of Bifidobacterium longum NCC2705. It holds 18 reactions and 15 genes.

reaction | equation | compartment | EC | gene rule | PMID
DRBK: Deoxyribokinase | ATP + 2-deoxy-D-ribose => 2-deoxy-D-ribose 5-phosphate(2-) + ADP + H+ | cytoplasm | 2.7.1.15 | 206672.9.peg.1826 or 206672.9.peg.289 | -
FBA3: Sedoheptulose 1,7-bisphosphate D-glyceraldehyde-3-phosphate-lyase | Sedoheptulose 1,7-bisphosphate <=> Dihydroxyacetone phosphate + D-Erythrose 4-phosphate | cytoplasm | 4.1.2.13 | 206672.9.peg.1294 | -
TALA: Transaldolase | Glyceraldehyde 3-phosphate + Sedoheptulose 7-phosphate <=> D-Erythrose 4-phosphate + D-Fructose 6-phosphate | cytoplasm | 2.2.1.2 | 206672.9.peg.414 | -
TKT2: Transketolase | D-Erythrose 4-phosphate + D-xylulose 5-phosphate(2-) <=> D-Fructose 6-phosphate + Glyceraldehyde 3-phosphate | cytoplasm | 2.2.1.1 | 206672.9.peg.415 | -
PKL: phosphoketolase | phosphate + D-xylulose 5-phosphate(2-) <=> Acetyl phosphate + Glyceraldehyde 3-phosphate + H2O | cytoplasm | 4.1.2.9 | - | -
TKT1: Transketolase | alpha-D-Ribose 5-phosphate + D-xylulose 5-phosphate(2-) <=> Glyceraldehyde 3-phosphate + Sedoheptulose 7-phosphate | cytoplasm | 2.2.1.1 | 206672.9.peg.415 | -
G6PBDH: beta-D-Glucose-6-phosphateNADP+ 1-oxoreductase | beta-D-glucose 6-phosphate + NADP+ <=> 6-phospho-D-glucono-1,5-lactone + H+ + NADPH | cytoplasm | 1.1.1.49 | 206672.9.peg.1185 | -
G6PDH2r: Glucose 6-Phosphate Dehydrogenase | D-Glucose 6-phosphate + NADP+ <=> 6-phospho-D-glucono-1,5-lactone + H+ + NADPH | cytoplasm | 1.1.1.363, 1.1.1.49 | 206672.9.peg.1185 | -
PGL: 6-Phosphogluconolactonase | 6-phospho-D-glucono-1,5-lactone + H2O => 6-Phospho-D-gluconate + H+ | cytoplasm | 3.1.1.31 | 206672.9.peg.1187 | -
GND: Phosphogluconate Dehydrogenase | 6-Phospho-D-gluconate + NADP+ => CO2 + NADPH + D-ribulose 5-phosphate(2-) | cytoplasm | 1.1.1.351, 1.1.1.44 | 206672.9.peg.1188 | -
RPE: Ribulose 5-Phosphate 3-Epimerase | D-ribulose 5-phosphate(2-) <=> D-xylulose 5-phosphate(2-) | cytoplasm | 5.1.3.1 | 206672.9.peg.452 | -
RPI: Ribose-5-Phosphate Isomerase | alpha-D-Ribose 5-phosphate <=> D-ribulose 5-phosphate(2-) | cytoplasm | 5.3.1.6 | 206672.9.peg.1678 | -
GNK: gluconokinase | ATP + D-gluconate => 6-Phospho-D-gluconate + ADP + H+ | cytoplasm | 2.7.1.12 | 206672.9.peg.1355 | -
RBK: Ribokinase | ATP + D-ribose => ADP + H+ + alpha-D-Ribose 5-phosphate | cytoplasm | 2.7.1.15 | 206672.9.peg.1826 or 206672.9.peg.289 | -
PRPPS: Phosphoribosylpyrophosphate Synthetase | ATP + alpha-D-Ribose 5-phosphate <=> AMP + H+ + 5-Phospho-alpha-D-ribose 1-diphosphate | cytoplasm | 2.7.6.1 | 206672.9.peg.1163 or 206672.9.peg.667 | -
RBK_D: D-Ribulokinase | ATP + D-ribulose => ADP + H+ + D-ribulose 5-phosphate(2-) | cytoplasm | 2.7.1.47 | 206672.9.peg.1010 | -
RBK_L1: L-ribulokinase (L-ribulose) | ATP + L-Ribulose => ADP + H+ + L-Ribulose 5-phosphate | cytoplasm | 2.7.1.16 | 206672.9.peg.1010 | -
XYLK: Xylulokinase | ATP + D-xylulose => ADP + H+ + D-xylulose 5-phosphate(2-) | cytoplasm | 2.7.1.17 | 206672.9.peg.1762 | -

Genes: 206672.9.peg.1826, 206672.9.peg.289, 206672.9.peg.1294, 206672.9.peg.1185, 206672.9.peg.1188, 206672.9.peg.1355, 206672.9.peg.1187, 206672.9.peg.1163, 206672.9.peg.667, 206672.9.peg.1010, 206672.9.peg.452, 206672.9.peg.1678, 206672.9.peg.414, 206672.9.peg.415, 206672.9.peg.1762